miBC2022_Adlercreutzia_agrestimuris_DSM109821-draft (thh32/MiMiC2): L-homoserine biosynthesis
Organism: an organism or community that the file does not name
4 reactions and 3 genes.

1. ATP:L-aspartate 4-phosphotransferase, EC 2.7.2.4
   ATP + L-Aspartate ⇌ ADP + 4-Phospho-L-aspartate  (cytosol)
   Genes: NODE_1_length_816679_cov_539.332728_132005_130818

2. L-Aspartate-4-semialdehyde:NADP+ oxidoreductase (phosphorylating), EC 1.2.1.11
   Phosphate + NADP + L-Aspartate4-semialdehyde ⇌ H+ + NADPH + 4-Phospho-L-aspartate  (cytosol)
   Genes: NODE_1_length_816679_cov_539.332728_130710_129667

3. L-Homoserine:NAD+ oxidoreductase, EC 1.1.1.3
   H+ + NADH + L-Aspartate4-semialdehyde → NAD + L-Homoserine  (cytosol)
   Genes: NODE_1_length_816679_cov_539.332728_191966_190782

4. L-Homoserine:NADP+ oxidoreductase, EC 1.1.1.3
   H+ + NADPH + L-Aspartate4-semialdehyde → NADP + L-Homoserine  (cytosol)
   Genes: NODE_1_length_816679_cov_539.332728_191966_190782